One subsystem of B22L (wtscott31/megasphaera-mjr8396c-gem), a genome-scale metabolic model of an organism or community that the file does not name: 25 reactions and 6 genes.

reaction | equation | compartment | EC | gene rule | PMID
acetyl-CoA:oxaloacetate C-acetyltransferase (thioester-hydrolysing) | H2O + Acetyl-CoA + Oxaloacetate → H+ + CoA + Citrate | cytosol | 2.3.3.3, 2.3.3.16, 2.3.3.1 | NZ_CP007443_1_481 | -
citrate hydroxymutase | Citrate ⇌ Isocitrate | cytosol | 4.2.1.3 | NZ_CP007443_1_1113 | -
Isocitrate:NADP+ oxidoreductase (decarboxylating) | NADP + Isocitrate → CO2 + NADPH + 2-Oxoglutarate | cytosol | 1.1.1.42 | NZ_CP007443_1_832 | -
Isocitrate:NADP+ oxidoreductase (decarboxylating) | NADP + Isocitrate ⇌ H+ + NADPH + Oxalosuccinate | cytosol | 1.1.1.42 | NZ_CP007443_1_832 | -
oxalosuccinate carboxy-lyase (2-oxoglutarate-forming) | H+ + Oxalosuccinate → CO2 + 2-Oxoglutarate | cytosol | 1.1.1.42 | NZ_CP007443_1_832 | -
Isocitrate:NADP+ oxidoreductase | NADP + D-threo-Isocitric acid ⇌ H+ + NADPH + Oxalosuccinate | cytosol | 1.1.1.42 | NZ_CP007443_1_832 | -
Isocitrate:NADP+ oxidoreductase | NADP + D-erythro-Isocitric acid ⇌ H+ + NADPH + Oxalosuccinate | cytosol | 1.1.1.42 | NZ_CP007443_1_832 | -
isocitrate hydro-lyase (cis-aconitate-forming) | Isocitrate ⇌ H2O + cis-Aconitate | cytosol | 4.2.1.3 | NZ_CP007443_1_1113 | -
citrate hydro-lyase (cis-aconitate-forming) | Citrate ⇌ H2O + cis-Aconitate | cytosol | 4.2.1.3 | NZ_CP007443_1_1113 | -
isocitrate hydro-lyase (cis-aconitate-forming) | D-threo-Isocitric acid ⇌ H2O + cis-Aconitate | cytosol | 4.2.1.3 | NZ_CP007443_1_1113 | -
isocitrate hydro-lyase (cis-aconitate-forming) | D-erythro-Isocitric acid ⇌ H2O + cis-Aconitate | cytosol | 4.2.1.3 | NZ_CP007443_1_1113 | -
citrate hydroxymutase | Citrate ⇌ D-threo-Isocitric acid | cytosol | 4.2.1.3 | NZ_CP007443_1_1113 | -
Isocitrate:NADP+ oxidoreductase (decarboxylating) | NADP + D-threo-Isocitric acid → CO2 + NADPH + 2-Oxoglutarate | cytosol | 1.1.1.42 | NZ_CP007443_1_832 | -
citrate hydroxymutase | Citrate ⇌ D-erythro-Isocitric acid | cytosol | 4.2.1.3 | NZ_CP007443_1_1113 | -
Isocitrate:NADP+ oxidoreductase (decarboxylating) | NADP + D-erythro-Isocitric acid → CO2 + NADPH + 2-Oxoglutarate | cytosol | 1.1.1.42 | NZ_CP007443_1_832 | -
(S)-malate hydro-lyase (fumarate-forming) | L-Malate ⇌ H2O + Fumarate | cytosol | 4.2.1.2 | - | -
fumarate reductase | Fumarate + Menaquinol 8 → Succinate + Menaquinone 8 | cytosol | 1.3.5.1 | NZ_CP007443_1_614 | -
Succinate:CoA ligase (ADP-forming) | ATP + CoA + Succinate ⇌ Phosphate + ADP + Succinyl-CoA | cytosol | 6.2.1.5 | NZ_CP007443_1_864 and NZ_CP007443_1_865 | -
fumarate reductase complex (i.e. FRD, involved in anaerobic respiration, repressed in aerobic respiration) | Succinate + Ubiquinone-8 → Fumarate + Ubiquinol-8 | cytosol | 1.3.5.1 | NZ_CP007443_1_614 | -
fumarate reductase | Fumarate + 2-Demethylmenaquinol 8 → Succinate + 2-Demethylmenaquinone 8 | cytosol | 1.3.5.1 | NZ_CP007443_1_614 | -
Succinic dehydrogenase | Succinate + Ubiquinone-6 → Fumarate + Ubiquinol-6 | cytosol | 1.3.5.1 | NZ_CP007443_1_614 | -
fumarate reductase | Fumarate + Menaquinol6 → Succinate + Menaquinone6 | cytosol | 1.3.5.1 | NZ_CP007443_1_614 | -
succinate dehydrogenase (menaquinol 7:0 proton) | Fumarate [cytosol] + mql7 [extracellular space] ⇌ Succinate [cytosol] + Menaquinone 7 [extracellular space] | several | 1.3.5.1 | NZ_CP007443_1_614 | -
succinate dehydrogenase (methylmenaquinol 7: 0proton) | Fumarate [cytosol] + methymenaquinol 7 [extracellular space] → Succinate [cytosol] + methylmenaquinone 7 [extracellular space] | several | 1.3.5.1 | NZ_CP007443_1_614 | -
Itaconate:CoA ligase (ADP-forming) | H+ + ATP + CoA + Itaconate ⇌ Phosphate + ADP + Itaconyl-CoA | cytosol | 6.2.1.5 | NZ_CP007443_1_864 and NZ_CP007443_1_865 | -

Genes: NZ_CP007443_1_832, NZ_CP007443_1_481, NZ_CP007443_1_864, NZ_CP007443_1_865, NZ_CP007443_1_1113, NZ_CP007443_1_614

Subsystem: TCA cycle V (2-oxoglutarate synthase)